Transport in an organism or community that the file does not name (part 3 of 15)
Subsystem of iAM957_Regulated_two-cell_model (extrevaro/CYANICA), a genome-scale metabolic model of an organism or community that the file does not name. It holds 3155 reactions.
The model file names no subsystems; reactions are grouped by the subsystem or pathway that their identifiers have in BiGG, VMH, KEGG or MetaCyc, so a group may be only a fragment of its pathway.

433. Vegetative_CYSDS_f
   Vegetative_h2o [cytosol] + Vegetative_cys-L [cytosol] => Vegetative_pyr [cytosol] + Vegetative_nh4 [cytosol] + Vegetative_h2s [cytosol] + Vegetative_Av_4213

434. Vegetative_CYSS
   Vegetative_h2s [cytosol] + Vegetative_acser [cytosol] => Vegetative_h [cytosol] + Vegetative_ac [cytosol] + Vegetative_cys-L [cytosol] + Vegetative_Av_2508

435. Vegetative_ICYSDS
   Vegetative_cys-L [cytosol] + Vegetative_iscs [cytosol] => Vegetative_ala-L [cytosol] + Vegetative_iscssh [cytosol] + Vegetative_Av_0437

436. Vegetative_AOXSr_f
   Vegetative_h [cytosol] + Vegetative_ala-L [cytosol] + Vegetative_pmcoa [cytosol] => Vegetative_coa [cytosol] + Vegetative_co2 [cytosol] + Vegetative_8aonn [cytosol] + Vegetative_Av_2819

437. Vegetative_AOXSr_b
   Vegetative_coa [cytosol] + Vegetative_co2 [cytosol] + Vegetative_8aonn [cytosol] => Vegetative_h [cytosol] + Vegetative_ala-L [cytosol] + Vegetative_pmcoa [cytosol] + Vegetative_Av_2819

438. Vegetative_ALATRS
   Vegetative_atp [cytosol] + Vegetative_ala-L [cytosol] + Vegetative_trnaala [cytosol] => Vegetative_ppi [cytosol] + Vegetative_amp [cytosol] + Vegetative_alatrna [cytosol] + Vegetative_Av_0226

439. Vegetative_NNATr_b
   Vegetative_ppi [cytosol] + Vegetative_dnad [cytosol] => Vegetative_atp [cytosol] + Vegetative_h [cytosol] + Vegetative_nicrnt [cytosol] + Vegetative_Av_0415

440. Vegetative_NDPK1_f
   Vegetative_atp [cytosol] + Vegetative_gdp [cytosol] => Vegetative_adp [cytosol] + Vegetative_gtp [cytosol] + Vegetative_Av_3424

441. Vegetative_GUNCYC
   Vegetative_gtp [cytosol] => Vegetative_ppi [cytosol] + Vegetative_cgmp [cytosol] + Vegetative_Av_0091

442. Vegetative_PDE4
   Vegetative_h2o [cytosol] + Vegetative_cgmp [cytosol] => Vegetative_h [cytosol] + Vegetative_gmp [cytosol] + Vegetative_Av_0091

443. Vegetative_GK1_f
   Vegetative_atp [cytosol] + Vegetative_gmp [cytosol] => Vegetative_adp [cytosol] + Vegetative_gdp [cytosol] + Vegetative_Av_1475

444. Vegetative_RNDR2
   Vegetative_gdp [cytosol] + Vegetative_trdrd [cytosol] => Vegetative_h2o [cytosol] + Vegetative_trdox [cytosol] + Vegetative_dgdp [cytosol] + Vegetative_Av_1670

445. Vegetative_NDPK5_f
   Vegetative_atp [cytosol] + Vegetative_dgdp [cytosol] => Vegetative_adp [cytosol] + Vegetative_dgtp [cytosol] + Vegetative_Av_3424

446. Vegetative_NTPP1
   Vegetative_h2o [cytosol] + Vegetative_dgtp [cytosol] => Vegetative_h [cytosol] + Vegetative_ppi [cytosol] + Vegetative_dgmp [cytosol] + Vegetative_Av_2368

447. Vegetative_DGK1_f
   Vegetative_atp [cytosol] + Vegetative_dgmp [cytosol] => Vegetative_adp [cytosol] + Vegetative_dgdp [cytosol] + Vegetative_Av_1475

448. Vegetative_NTD8
   Vegetative_h2o [cytosol] + Vegetative_dgmp [cytosol] => Vegetative_pi [cytosol] + Vegetative_dgsn [cytosol] + Vegetative_Av_2116

449. Vegetative_GLCP
   Vegetative_pi [cytosol] + Vegetative_glycogen [cytosol] => Vegetative_g1p [cytosol] + Vegetative_Av_2996

450. Vegetative_PGMT_f
   Vegetative_g1p [cytosol] => Vegetative_g6p [cytosol] + Vegetative_Av_1737

451. Vegetative_PGMT_b
   Vegetative_g6p [cytosol] => Vegetative_g1p [cytosol] + Vegetative_Av_1737

452. Vegetative_PGMT_f
   Vegetative_g1p [cytosol] => Vegetative_g6p [cytosol] + Vegetative_Av_2367

453. Vegetative_PGMT_b
   Vegetative_g6p [cytosol] => Vegetative_g1p [cytosol] + Vegetative_Av_2367

454. Vegetative_GLCP2
   Vegetative_pi [cytosol] + Vegetative_bglycogen [cytosol] => Vegetative_g1p [cytosol] + Vegetative_Av_1084

455. Vegetative_GLCP2
   Vegetative_pi [cytosol] + Vegetative_bglycogen [cytosol] => Vegetative_g1p [cytosol] + Vegetative_Av_2996

456. Vegetative_PPA_b
   Vegetative_h [cytosol] + 2 Vegetative_pi [cytosol] => Vegetative_h2o [cytosol] + Vegetative_ppi [cytosol] + Vegetative_Av_3548

457. Vegetative_PGLYCP
   Vegetative_h2o [cytosol] + Vegetative_2pglyc [cytosol] => Vegetative_pi [cytosol] + Vegetative_glyclt [cytosol] + Vegetative_Av_0109

458. Vegetative_GLYCTO1
   Vegetative_o2 [cytosol] + Vegetative_glyclt [cytosol] => Vegetative_glx [cytosol] + Vegetative_h2o2 [cytosol] + Vegetative_Av_2520 + Vegetative_Av_4556 + Vegetative_Av_4555

459. Vegetative_PYDXNO_b
   Vegetative_h2o2 [cytosol] + Vegetative_pydx [cytosol] => Vegetative_o2 [cytosol] + Vegetative_pydxn [cytosol] + Vegetative_Av_0557

460. Vegetative_RBCh
   Vegetative_o2 [cytosol] + Vegetative_rb15bp [cytosol] => 2 Vegetative_h [cytosol] + Vegetative_3pg [cytosol] + Vegetative_2pglyc [cytosol] + Vegetative_Av_3905 + Vegetative_Av_3907

461. Vegetative_PGLYCP
   Vegetative_h2o [cytosol] + Vegetative_2pglyc [cytosol] => Vegetative_pi [cytosol] + Vegetative_glyclt [cytosol] + Vegetative_Av_1504

462. Vegetative_F6PPK
   Vegetative_pi [cytosol] + Vegetative_f6p [cytosol] => Vegetative_h2o [cytosol] + Vegetative_e4p [cytosol] + Vegetative_actp [cytosol] + Vegetative_Av_0496

463. Vegetative_DDPA
   Vegetative_h2o [cytosol] + Vegetative_pep [cytosol] + Vegetative_e4p [cytosol] => Vegetative_pi [cytosol] + Vegetative_2dda7p [cytosol] + Vegetative_Av_0334

464. Vegetative_DHQS
   Vegetative_2dda7p [cytosol] => Vegetative_pi [cytosol] + Vegetative_3dhq [cytosol] + Vegetative_Av_3858

465. Vegetative_DHQTi
   Vegetative_3dhq [cytosol] => Vegetative_h2o [cytosol] + Vegetative_3dhsk [cytosol] + Vegetative_Av_0032

466. Vegetative_SHK3D
   Vegetative_h [cytosol] + Vegetative_nadph [cytosol] + Vegetative_3dhsk [cytosol] => Vegetative_nadp [cytosol] + Vegetative_skm [cytosol] + Vegetative_Av_3106

467. Vegetative_3OAR80_b
   Vegetative_nadp [cytosol] + Vegetative_3hoctACP [cytosol] => Vegetative_h [cytosol] + Vegetative_nadph [cytosol] + Vegetative_3ooctACP [cytosol] + Vegetative_Av_0311

468. Vegetative_3OAR80_f
   Vegetative_h [cytosol] + Vegetative_nadph [cytosol] + Vegetative_3ooctACP [cytosol] => Vegetative_nadp [cytosol] + Vegetative_3hoctACP [cytosol] + Vegetative_Av_0311

469. Vegetative_3OAR80_b
   Vegetative_nadp [cytosol] + Vegetative_3hoctACP [cytosol] => Vegetative_h [cytosol] + Vegetative_nadph [cytosol] + Vegetative_3ooctACP [cytosol] + Vegetative_Av_1572

470. Vegetative_3OAR80_f
   Vegetative_h [cytosol] + Vegetative_nadph [cytosol] + Vegetative_3ooctACP [cytosol] => Vegetative_nadp [cytosol] + Vegetative_3hoctACP [cytosol] + Vegetative_Av_1572

471. Vegetative_3OAR80_b
   Vegetative_nadp [cytosol] + Vegetative_3hoctACP [cytosol] => Vegetative_h [cytosol] + Vegetative_nadph [cytosol] + Vegetative_3ooctACP [cytosol] + Vegetative_Av_2965

472. Vegetative_3OAR80_f
   Vegetative_h [cytosol] + Vegetative_nadph [cytosol] + Vegetative_3ooctACP [cytosol] => Vegetative_nadp [cytosol] + Vegetative_3hoctACP [cytosol] + Vegetative_Av_2965

473. Vegetative_3OAR80_b
   Vegetative_nadp [cytosol] + Vegetative_3hoctACP [cytosol] => Vegetative_h [cytosol] + Vegetative_nadph [cytosol] + Vegetative_3ooctACP [cytosol] + Vegetative_Av_3459

474. Vegetative_3OAR80_f
   Vegetative_h [cytosol] + Vegetative_nadph [cytosol] + Vegetative_3ooctACP [cytosol] => Vegetative_nadp [cytosol] + Vegetative_3hoctACP [cytosol] + Vegetative_Av_3459

475. Vegetative_3OAR80_b
   Vegetative_nadp [cytosol] + Vegetative_3hoctACP [cytosol] => Vegetative_h [cytosol] + Vegetative_nadph [cytosol] + Vegetative_3ooctACP [cytosol] + Vegetative_Av_3764

476. Vegetative_3OAR80_f
   Vegetative_h [cytosol] + Vegetative_nadph [cytosol] + Vegetative_3ooctACP [cytosol] => Vegetative_nadp [cytosol] + Vegetative_3hoctACP [cytosol] + Vegetative_Av_3764

477. Vegetative_3HAD80
   Vegetative_3hoctACP [cytosol] => Vegetative_h2o [cytosol] + Vegetative_toct2eACP [cytosol] + Vegetative_Av_0096

478. Vegetative_PGLYCP
   Vegetative_h2o [cytosol] + Vegetative_2pglyc [cytosol] => Vegetative_pi [cytosol] + Vegetative_glyclt [cytosol] + Vegetative_Av_2228

479. Vegetative_X5PPK
   Vegetative_pi [cytosol] + Vegetative_xu5p-D [cytosol] => Vegetative_h2o [cytosol] + Vegetative_g3p [cytosol] + Vegetative_actp [cytosol] + Vegetative_Av_0496

480. Vegetative_TALA_f
   Vegetative_g3p [cytosol] + Vegetative_s7p [cytosol] => Vegetative_f6p [cytosol] + Vegetative_e4p [cytosol] + Vegetative_Av_1681

481. Vegetative_DDPA
   Vegetative_h2o [cytosol] + Vegetative_pep [cytosol] + Vegetative_e4p [cytosol] => Vegetative_pi [cytosol] + Vegetative_2dda7p [cytosol] + Vegetative_Av_0861

482. Vegetative_DHQS
   Vegetative_2dda7p [cytosol] => Vegetative_pi [cytosol] + Vegetative_3dhq [cytosol] + Vegetative_Av_4386

483. Vegetative_X5PPK
   Vegetative_pi [cytosol] + Vegetative_xu5p-D [cytosol] => Vegetative_h2o [cytosol] + Vegetative_g3p [cytosol] + Vegetative_actp [cytosol] + Vegetative_Av_4264

484. Vegetative_DXPS
   Vegetative_h [cytosol] + Vegetative_g3p [cytosol] + Vegetative_pyr [cytosol] => Vegetative_co2 [cytosol] + Vegetative_dxyl5p [cytosol] + Vegetative_Av_4532

485. Vegetative_HCO3E_f
   Vegetative_h2o [cytosol] + Vegetative_co2 [cytosol] => Vegetative_h [cytosol] + Vegetative_hco3 [cytosol] + Vegetative_Av_0991

486. Vegetative_NDH2
   Vegetative_h [cytosol] + Vegetative_nadh [cytosol] + Vegetative_pq [thylakoid lumen] => Vegetative_nad [cytosol] + Vegetative_pqh2 [thylakoid lumen] + Vegetative_Av_4690

487. Vegetative_IPMD
   Vegetative_nad [cytosol] + Vegetative_3c2hmp [cytosol] => Vegetative_h [cytosol] + Vegetative_nadh [cytosol] + Vegetative_3c4mop [cytosol] + Vegetative_Av_2987

488. Vegetative_NDH2
   Vegetative_h [cytosol] + Vegetative_nadh [cytosol] + Vegetative_pq [thylakoid lumen] => Vegetative_nad [cytosol] + Vegetative_pqh2 [thylakoid lumen] + Vegetative_Av_4691

489. Vegetative_PUTA3
   Vegetative_h2o [cytosol] + Vegetative_nad [cytosol] + Vegetative_glu5sa [cytosol] => 2 Vegetative_h [cytosol] + Vegetative_nadh [cytosol] + Vegetative_glu-L [cytosol] + Vegetative_Av_2942

490. Vegetative_CYSTA_b
   Vegetative_glu-L [cytosol] + Vegetative_mercppyr [cytosol] => Vegetative_akg [cytosol] + Vegetative_cys-L [cytosol] + Vegetative_Av_2127

491. Vegetative_ASPTA_f
   Vegetative_akg [cytosol] + Vegetative_asp-L [cytosol] => Vegetative_oaa [cytosol] + Vegetative_glu-L [cytosol] + Vegetative_Av_2127

492. Vegetative_LDAPAT
   Vegetative_h [cytosol] + Vegetative_h2o [cytosol] + Vegetative_glu-L [cytosol] + Vegetative_thdp [cytosol] => Vegetative_akg [cytosol] + Vegetative_26dap-LL [cytosol] + Vegetative_Av_0017

493. Vegetative_DAPE_f
   Vegetative_26dap-LL [cytosol] => Vegetative_26dap-M [cytosol] + Vegetative_Av_2112

494. Vegetative_DAPE_b
   Vegetative_26dap-M [cytosol] => Vegetative_26dap-LL [cytosol] + Vegetative_Av_2112

495. Vegetative_DAPE_f
   Vegetative_26dap-LL [cytosol] => Vegetative_26dap-M [cytosol] + Vegetative_Av_3088

496. Vegetative_DAPE_b
   Vegetative_26dap-M [cytosol] => Vegetative_26dap-LL [cytosol] + Vegetative_Av_3088

497. Vegetative_DAPDC
   Vegetative_h [cytosol] + Vegetative_26dap-M [cytosol] => Vegetative_co2 [cytosol] + Vegetative_lys-L [cytosol] + Vegetative_Av_0912

498. Vegetative_HCO3E_f
   Vegetative_h2o [cytosol] + Vegetative_co2 [cytosol] => Vegetative_h [cytosol] + Vegetative_hco3 [cytosol] + Vegetative_Av_2165

499. Vegetative_NDH2
   Vegetative_h [cytosol] + Vegetative_nadh [cytosol] + Vegetative_pq [thylakoid lumen] => Vegetative_nad [cytosol] + Vegetative_pqh2 [thylakoid lumen] + Vegetative_Av_4994

500. Vegetative_PHCD
   2 Vegetative_h2o [cytosol] + Vegetative_nad [cytosol] + Vegetative_1p3h5c [cytosol] => Vegetative_h [cytosol] + Vegetative_nadh [cytosol] + Vegetative_e4hglu [cytosol] + Vegetative_Av_2942

501. Vegetative_4HGLSD_b
   2 Vegetative_h [cytosol] + Vegetative_nadh [cytosol] + Vegetative_e4hglu [cytosol] => Vegetative_h2o [cytosol] + Vegetative_nad [cytosol] + Vegetative_4hglusa [cytosol] + Vegetative_Av_2942

502. Vegetative_4HGLSD_f
   Vegetative_h2o [cytosol] + Vegetative_nad [cytosol] + Vegetative_4hglusa [cytosol] => 2 Vegetative_h [cytosol] + Vegetative_nadh [cytosol] + Vegetative_e4hglu [cytosol] + Vegetative_Av_2942

503. Vegetative_EHGLAT
   Vegetative_akg [cytosol] + Vegetative_e4hglu [cytosol] => Vegetative_glu-L [cytosol] + Vegetative_4h2oglt [cytosol] + Vegetative_Av_2127

504. Vegetative_LDAPAT
   Vegetative_h [cytosol] + Vegetative_h2o [cytosol] + Vegetative_glu-L [cytosol] + Vegetative_thdp [cytosol] => Vegetative_akg [cytosol] + Vegetative_26dap-LL [cytosol] + Vegetative_Av_1277

505. Vegetative_ABTA
   Vegetative_akg [cytosol] + Vegetative_4abut [cytosol] => Vegetative_glu-L [cytosol] + Vegetative_sucsal [cytosol] + Vegetative_Av_0214

506. Vegetative_LDAPAT
   Vegetative_h [cytosol] + Vegetative_h2o [cytosol] + Vegetative_glu-L [cytosol] + Vegetative_thdp [cytosol] => Vegetative_akg [cytosol] + Vegetative_26dap-LL [cytosol] + Vegetative_Av_2354

507. Vegetative_ACOTA_f
   Vegetative_akg [cytosol] + Vegetative_acorn [cytosol] => Vegetative_glu-L [cytosol] + Vegetative_acg5sa [cytosol] + Vegetative_Av_3730

508. Vegetative_AGPR_f
   Vegetative_pi [cytosol] + Vegetative_nadp [cytosol] + Vegetative_acg5sa [cytosol] => Vegetative_h [cytosol] + Vegetative_nadph [cytosol] + Vegetative_acg5p [cytosol] + Vegetative_Av_0430

509. Vegetative_AGPR_b
   Vegetative_h [cytosol] + Vegetative_nadph [cytosol] + Vegetative_acg5p [cytosol] => Vegetative_pi [cytosol] + Vegetative_nadp [cytosol] + Vegetative_acg5sa [cytosol] + Vegetative_Av_0430

510. Vegetative_AGPR_f
   Vegetative_pi [cytosol] + Vegetative_nadp [cytosol] + Vegetative_acg5sa [cytosol] => Vegetative_h [cytosol] + Vegetative_nadph [cytosol] + Vegetative_acg5p [cytosol] + Vegetative_Av_3516

511. Vegetative_AGPR_b
   Vegetative_h [cytosol] + Vegetative_nadph [cytosol] + Vegetative_acg5p [cytosol] => Vegetative_pi [cytosol] + Vegetative_nadp [cytosol] + Vegetative_acg5sa [cytosol] + Vegetative_Av_3516

512. Vegetative_ACOTA_b
   Vegetative_glu-L [cytosol] + Vegetative_acg5sa [cytosol] => Vegetative_akg [cytosol] + Vegetative_acorn [cytosol] + Vegetative_Av_3730

513. Vegetative_ORNTACr_f
   Vegetative_glu-L [cytosol] + Vegetative_acorn [cytosol] => Vegetative_orn [cytosol] + Vegetative_acglu [cytosol] + Vegetative_Av_0671

514. Vegetative_ORNTACr_b
   Vegetative_orn [cytosol] + Vegetative_acglu [cytosol] => Vegetative_glu-L [cytosol] + Vegetative_acorn [cytosol] + Vegetative_Av_0671

515. Vegetative_ORNTACr_f
   Vegetative_glu-L [cytosol] + Vegetative_acorn [cytosol] => Vegetative_orn [cytosol] + Vegetative_acglu [cytosol] + Vegetative_Av_3118

516. Vegetative_ORNTACr_b
   Vegetative_orn [cytosol] + Vegetative_acglu [cytosol] => Vegetative_glu-L [cytosol] + Vegetative_acorn [cytosol] + Vegetative_Av_3118

517. Vegetative_ACGS
   Vegetative_accoa [cytosol] + Vegetative_glu-L [cytosol] => Vegetative_h [cytosol] + Vegetative_coa [cytosol] + Vegetative_acglu [cytosol] + Vegetative_Av_0671

518. Vegetative_ACGK
   Vegetative_atp [cytosol] + Vegetative_acglu [cytosol] => Vegetative_adp [cytosol] + Vegetative_acg5p [cytosol] + Vegetative_Av_0554

519. Vegetative_SERAT_b
   Vegetative_coa [cytosol] + Vegetative_acser [cytosol] => Vegetative_accoa [cytosol] + Vegetative_ser-L [cytosol] + Vegetative_Av_5017

520. Vegetative_SERAT_f
   Vegetative_accoa [cytosol] + Vegetative_ser-L [cytosol] => Vegetative_coa [cytosol] + Vegetative_acser [cytosol] + Vegetative_Av_3953

521. Vegetative_CYSS
   Vegetative_h2s [cytosol] + Vegetative_acser [cytosol] => Vegetative_h [cytosol] + Vegetative_ac [cytosol] + Vegetative_cys-L [cytosol] + Vegetative_Av_5019

522. Vegetative_ICYSDS
   Vegetative_cys-L [cytosol] + Vegetative_iscs [cytosol] => Vegetative_ala-L [cytosol] + Vegetative_iscssh [cytosol] + Vegetative_Av_3914

523. Vegetative_ICYSDS
   Vegetative_cys-L [cytosol] + Vegetative_iscs [cytosol] => Vegetative_ala-L [cytosol] + Vegetative_iscssh [cytosol] + Vegetative_Av_4245

524. Vegetative_ICYSDS
   Vegetative_cys-L [cytosol] + Vegetative_iscs [cytosol] => Vegetative_ala-L [cytosol] + Vegetative_iscssh [cytosol] + Vegetative_Av_4856

525. Vegetative_ICYSDS
   Vegetative_cys-L [cytosol] + Vegetative_iscs [cytosol] => Vegetative_ala-L [cytosol] + Vegetative_iscssh [cytosol] + Vegetative_Av_B0304

526. Vegetative_PPNCL2
   Vegetative_ctp [cytosol] + Vegetative_cys-L [cytosol] + Vegetative_4ppan [cytosol] => Vegetative_h [cytosol] + Vegetative_ppi [cytosol] + Vegetative_cmp [cytosol] + Vegetative_4ppcys [cytosol] + Vegetative_Av_3811

527. Vegetative_PPCDC
   Vegetative_h [cytosol] + Vegetative_4ppcys [cytosol] => Vegetative_co2 [cytosol] + Vegetative_pan4p [cytosol] + Vegetative_Av_3811

528. Vegetative_DBTSr_f
   Vegetative_atp [cytosol] + Vegetative_co2 [cytosol] + Vegetative_dann [cytosol] => Vegetative_adp [cytosol] + 3 Vegetative_h [cytosol] + Vegetative_pi [cytosol] + Vegetative_dtbt [cytosol] + Vegetative_Av_1996

529. Vegetative_BTS4
   Vegetative_amet [cytosol] + Vegetative_dtbt [cytosol] + Vegetative_s [cytosol] => Vegetative_h [cytosol] + Vegetative_met-L [cytosol] + Vegetative_btn [cytosol] + Vegetative_dad-5 [cytosol] + Vegetative_Av_4389

530. Vegetative_BACCL
   Vegetative_atp [cytosol] + Vegetative_h [cytosol] + Vegetative_btn [cytosol] => Vegetative_ppi [cytosol] + Vegetative_btamp [cytosol] + Vegetative_Av_1418

531. Vegetative_NNATr_b
   Vegetative_ppi [cytosol] + Vegetative_dnad [cytosol] => Vegetative_atp [cytosol] + Vegetative_h [cytosol] + Vegetative_nicrnt [cytosol] + Vegetative_Av_2319

532. Vegetative_NDPK10_f
   Vegetative_atp [cytosol] + Vegetative_didp [cytosol] => Vegetative_adp [cytosol] + Vegetative_ditp [cytosol] + Vegetative_Av_3424

533. Vegetative_NTPP10
   Vegetative_h2o [cytosol] + Vegetative_ditp [cytosol] => Vegetative_h [cytosol] + Vegetative_ppi [cytosol] + Vegetative_dimp [cytosol] + Vegetative_Av_2368

534. Vegetative_CYO1b
   4 Vegetative_h [cytosol] + 2 Vegetative_focytc6 [thylakoid lumen] + 0.5 Vegetative_o2 [thylakoid lumen] => 2 Vegetative_h [thylakoid lumen] + 2 Vegetative_ficytc6 [thylakoid lumen] + Vegetative_h2o [thylakoid lumen] + Vegetative_Av_0447

535. Vegetative_H2Otu_ava_f
   Vegetative_h2o [thylakoid lumen] => Vegetative_h2o [cytosol]

536. Vegetative_PGLYCP
   Vegetative_h2o [cytosol] + Vegetative_2pglyc [cytosol] => Vegetative_pi [cytosol] + Vegetative_glyclt [cytosol] + Vegetative_Av_3420

537. Vegetative_OCBT_b
   Vegetative_h [cytosol] + Vegetative_pi [cytosol] + Vegetative_citr-L [cytosol] => Vegetative_cbp [cytosol] + Vegetative_orn [cytosol] + Vegetative_Av_2197

538. Vegetative_ASPCT
   Vegetative_asp-L [cytosol] + Vegetative_cbp [cytosol] => Vegetative_h [cytosol] + Vegetative_pi [cytosol] + Vegetative_cbasp [cytosol] + Vegetative_Av_1174

539. Vegetative_CYO1b
   4 Vegetative_h [cytosol] + 2 Vegetative_focytc6 [thylakoid lumen] + 0.5 Vegetative_o2 [thylakoid lumen] => 2 Vegetative_h [thylakoid lumen] + 2 Vegetative_ficytc6 [thylakoid lumen] + Vegetative_h2o [thylakoid lumen] + Vegetative_Av_0529

540. Vegetative_CYO1b
   4 Vegetative_h [cytosol] + 2 Vegetative_focytc6 [thylakoid lumen] + 0.5 Vegetative_o2 [thylakoid lumen] => 2 Vegetative_h [thylakoid lumen] + 2 Vegetative_ficytc6 [thylakoid lumen] + Vegetative_h2o [thylakoid lumen] + Vegetative_Av_3576

541. Vegetative_CYO1b
   4 Vegetative_h [cytosol] + 2 Vegetative_focytc6 [thylakoid lumen] + 0.5 Vegetative_o2 [thylakoid lumen] => 2 Vegetative_h [thylakoid lumen] + 2 Vegetative_ficytc6 [thylakoid lumen] + Vegetative_h2o [thylakoid lumen] + Vegetative_Av_4299

542. Vegetative_CYO1b
   4 Vegetative_h [cytosol] + 2 Vegetative_focytc6 [thylakoid lumen] + 0.5 Vegetative_o2 [thylakoid lumen] => 2 Vegetative_h [thylakoid lumen] + 2 Vegetative_ficytc6 [thylakoid lumen] + Vegetative_h2o [thylakoid lumen] + Vegetative_Av_B0178 + Vegetative_Av_0446

543. Vegetative_CYO1b
   4 Vegetative_h [cytosol] + 2 Vegetative_focytc6 [thylakoid lumen] + 0.5 Vegetative_o2 [thylakoid lumen] => 2 Vegetative_h [thylakoid lumen] + 2 Vegetative_ficytc6 [thylakoid lumen] + Vegetative_h2o [thylakoid lumen] + Vegetative_Av_0528

544. Vegetative_CYO1b
   4 Vegetative_h [cytosol] + 2 Vegetative_focytc6 [thylakoid lumen] + 0.5 Vegetative_o2 [thylakoid lumen] => 2 Vegetative_h [thylakoid lumen] + 2 Vegetative_ficytc6 [thylakoid lumen] + Vegetative_h2o [thylakoid lumen] + Vegetative_Av_3577

545. Vegetative_CYO1b
   4 Vegetative_h [cytosol] + 2 Vegetative_focytc6 [thylakoid lumen] + 0.5 Vegetative_o2 [thylakoid lumen] => 2 Vegetative_h [thylakoid lumen] + 2 Vegetative_ficytc6 [thylakoid lumen] + Vegetative_h2o [thylakoid lumen] + Vegetative_Av_4298

546. Vegetative_CYO1b
   4 Vegetative_h [cytosol] + 2 Vegetative_focytc6 [thylakoid lumen] + 0.5 Vegetative_o2 [thylakoid lumen] => 2 Vegetative_h [thylakoid lumen] + 2 Vegetative_ficytc6 [thylakoid lumen] + Vegetative_h2o [thylakoid lumen] + Vegetative_Av_B0179 + Vegetative_Av_0448

547. Vegetative_CYO1b
   4 Vegetative_h [cytosol] + 2 Vegetative_focytc6 [thylakoid lumen] + 0.5 Vegetative_o2 [thylakoid lumen] => 2 Vegetative_h [thylakoid lumen] + 2 Vegetative_ficytc6 [thylakoid lumen] + Vegetative_h2o [thylakoid lumen] + Vegetative_Av_0530

548. Vegetative_CYO1b
   4 Vegetative_h [cytosol] + 2 Vegetative_focytc6 [thylakoid lumen] + 0.5 Vegetative_o2 [thylakoid lumen] => 2 Vegetative_h [thylakoid lumen] + 2 Vegetative_ficytc6 [thylakoid lumen] + Vegetative_h2o [thylakoid lumen] + Vegetative_Av_3575

549. Vegetative_CYO1b
   4 Vegetative_h [cytosol] + 2 Vegetative_focytc6 [thylakoid lumen] + 0.5 Vegetative_o2 [thylakoid lumen] => 2 Vegetative_h [thylakoid lumen] + 2 Vegetative_ficytc6 [thylakoid lumen] + Vegetative_h2o [thylakoid lumen] + Vegetative_Av_4300

550. Vegetative_CYO1b
   4 Vegetative_h [cytosol] + 2 Vegetative_focytc6 [thylakoid lumen] + 0.5 Vegetative_o2 [thylakoid lumen] => 2 Vegetative_h [thylakoid lumen] + 2 Vegetative_ficytc6 [thylakoid lumen] + Vegetative_h2o [thylakoid lumen] + Vegetative_Av_B0177

551. Vegetative_CYO1b2
   4 Vegetative_h [cytosol] + 0.5 Vegetative_o2 [thylakoid lumen] + 2 Vegetative_pcrd [thylakoid lumen] => 2 Vegetative_h [thylakoid lumen] + Vegetative_h2o [thylakoid lumen] + 2 Vegetative_pcox [thylakoid lumen] + Vegetative_Av_0447

552. Vegetative_CYO1b2
   4 Vegetative_h [cytosol] + 0.5 Vegetative_o2 [thylakoid lumen] + 2 Vegetative_pcrd [thylakoid lumen] => 2 Vegetative_h [thylakoid lumen] + Vegetative_h2o [thylakoid lumen] + 2 Vegetative_pcox [thylakoid lumen] + Vegetative_Av_0529

553. Vegetative_CYO1b2
   4 Vegetative_h [cytosol] + 0.5 Vegetative_o2 [thylakoid lumen] + 2 Vegetative_pcrd [thylakoid lumen] => 2 Vegetative_h [thylakoid lumen] + Vegetative_h2o [thylakoid lumen] + 2 Vegetative_pcox [thylakoid lumen] + Vegetative_Av_3576

554. Vegetative_CYO1b2
   4 Vegetative_h [cytosol] + 0.5 Vegetative_o2 [thylakoid lumen] + 2 Vegetative_pcrd [thylakoid lumen] => 2 Vegetative_h [thylakoid lumen] + Vegetative_h2o [thylakoid lumen] + 2 Vegetative_pcox [thylakoid lumen] + Vegetative_Av_4299

555. Vegetative_CYO1b2
   4 Vegetative_h [cytosol] + 0.5 Vegetative_o2 [thylakoid lumen] + 2 Vegetative_pcrd [thylakoid lumen] => 2 Vegetative_h [thylakoid lumen] + Vegetative_h2o [thylakoid lumen] + 2 Vegetative_pcox [thylakoid lumen] + Vegetative_Av_B0178 + Vegetative_Av_0446

556. Vegetative_CYO1b2
   4 Vegetative_h [cytosol] + 0.5 Vegetative_o2 [thylakoid lumen] + 2 Vegetative_pcrd [thylakoid lumen] => 2 Vegetative_h [thylakoid lumen] + Vegetative_h2o [thylakoid lumen] + 2 Vegetative_pcox [thylakoid lumen] + Vegetative_Av_0528

557. Vegetative_CYO1b2
   4 Vegetative_h [cytosol] + 0.5 Vegetative_o2 [thylakoid lumen] + 2 Vegetative_pcrd [thylakoid lumen] => 2 Vegetative_h [thylakoid lumen] + Vegetative_h2o [thylakoid lumen] + 2 Vegetative_pcox [thylakoid lumen] + Vegetative_Av_3577

558. Vegetative_CYO1b2
   4 Vegetative_h [cytosol] + 0.5 Vegetative_o2 [thylakoid lumen] + 2 Vegetative_pcrd [thylakoid lumen] => 2 Vegetative_h [thylakoid lumen] + Vegetative_h2o [thylakoid lumen] + 2 Vegetative_pcox [thylakoid lumen] + Vegetative_Av_4298

559. Vegetative_CYO1b2
   4 Vegetative_h [cytosol] + 0.5 Vegetative_o2 [thylakoid lumen] + 2 Vegetative_pcrd [thylakoid lumen] => 2 Vegetative_h [thylakoid lumen] + Vegetative_h2o [thylakoid lumen] + 2 Vegetative_pcox [thylakoid lumen] + Vegetative_Av_B0179 + Vegetative_Av_0448

560. Vegetative_CYO1b2
   4 Vegetative_h [cytosol] + 0.5 Vegetative_o2 [thylakoid lumen] + 2 Vegetative_pcrd [thylakoid lumen] => 2 Vegetative_h [thylakoid lumen] + Vegetative_h2o [thylakoid lumen] + 2 Vegetative_pcox [thylakoid lumen] + Vegetative_Av_0530

561. Vegetative_CYO1b2
   4 Vegetative_h [cytosol] + 0.5 Vegetative_o2 [thylakoid lumen] + 2 Vegetative_pcrd [thylakoid lumen] => 2 Vegetative_h [thylakoid lumen] + Vegetative_h2o [thylakoid lumen] + 2 Vegetative_pcox [thylakoid lumen] + Vegetative_Av_3575

562. Vegetative_CYO1b2
   4 Vegetative_h [cytosol] + 0.5 Vegetative_o2 [thylakoid lumen] + 2 Vegetative_pcrd [thylakoid lumen] => 2 Vegetative_h [thylakoid lumen] + Vegetative_h2o [thylakoid lumen] + 2 Vegetative_pcox [thylakoid lumen] + Vegetative_Av_4300

563. Vegetative_CYO1b2
   4 Vegetative_h [cytosol] + 0.5 Vegetative_o2 [thylakoid lumen] + 2 Vegetative_pcrd [thylakoid lumen] => 2 Vegetative_h [thylakoid lumen] + Vegetative_h2o [thylakoid lumen] + 2 Vegetative_pcox [thylakoid lumen] + Vegetative_Av_B0177

564. Vegetative_CYO1b2pp
   4 Vegetative_h [cytosol] + 2 Vegetative_pcrd [periplasm] + 0.5 Vegetative_o2 [periplasm] => 2 Vegetative_h [periplasm] + 2 Vegetative_pcox [periplasm] + Vegetative_h2o [periplasm] + Vegetative_Av_0447

565. Vegetative_H2Otex_b
   Vegetative_h2o [periplasm] => Vegetative_h2o [extracellular space]

566. Vegetative_H2Otex_f
   Vegetative_h2o [extracellular space] => Vegetative_h2o [periplasm]

567. Vegetative_H2Otpp_f
   Vegetative_h2o [periplasm] => Vegetative_h2o [cytosol]

568. Vegetative_PGLYCP
   Vegetative_h2o [cytosol] + Vegetative_2pglyc [cytosol] => Vegetative_pi [cytosol] + Vegetative_glyclt [cytosol] + Vegetative_Av_4333

569. Vegetative_PSCVT_b
   Vegetative_pi [cytosol] + Vegetative_3psme [cytosol] => Vegetative_pep [cytosol] + Vegetative_skm5p [cytosol] + Vegetative_Av_2259

570. Vegetative_UAGCVT
   Vegetative_pep [cytosol] + Vegetative_uacgam [cytosol] => Vegetative_pi [cytosol] + Vegetative_uaccg [cytosol] + Vegetative_Av_1435

571. Vegetative_NMNHYD_b
   Vegetative_h [cytosol] + Vegetative_pi [cytosol] + Vegetative_rnam [cytosol] => Vegetative_h2o [cytosol] + Vegetative_nmn [cytosol] + Vegetative_Av_2116

572. Vegetative_MICITDr_f
   Vegetative_h2o [cytosol] + Vegetative_2mcacn [cytosol] => Vegetative_micit [cytosol] + Vegetative_Av_0569

573. Vegetative_MICITDr_b
   Vegetative_micit [cytosol] => Vegetative_h2o [cytosol] + Vegetative_2mcacn [cytosol] + Vegetative_Av_0569

574. Vegetative_MI1PP
   Vegetative_h2o [cytosol] + Vegetative_mi1p-D [cytosol] => Vegetative_pi [cytosol] + Vegetative_inost [cytosol] + Vegetative_Av_0983

575. Vegetative_NMNHYD_b
   Vegetative_h [cytosol] + Vegetative_pi [cytosol] + Vegetative_rnam [cytosol] => Vegetative_h2o [cytosol] + Vegetative_nmn [cytosol] + Vegetative_Av_3836

576. Vegetative_MI1PP
   Vegetative_h2o [cytosol] + Vegetative_mi1p-D [cytosol] => Vegetative_pi [cytosol] + Vegetative_inost [cytosol] + Vegetative_Av_3333

577. Vegetative_NMNHYD_b
   Vegetative_h [cytosol] + Vegetative_pi [cytosol] + Vegetative_rnam [cytosol] => Vegetative_h2o [cytosol] + Vegetative_nmn [cytosol] + Vegetative_Av_3996

578. Vegetative_MI3PP
   Vegetative_h2o [cytosol] + Vegetative_mi3p-D [cytosol] => Vegetative_pi [cytosol] + Vegetative_inost [cytosol] + Vegetative_Av_0983

579. Vegetative_MI3PP
   Vegetative_h2o [cytosol] + Vegetative_mi3p-D [cytosol] => Vegetative_pi [cytosol] + Vegetative_inost [cytosol] + Vegetative_Av_3333

580. Vegetative_MI4PP
   Vegetative_h2o [cytosol] + Vegetative_mi4p-D [cytosol] => Vegetative_pi [cytosol] + Vegetative_inost [cytosol] + Vegetative_Av_0983

581. Vegetative_MI4PP
   Vegetative_h2o [cytosol] + Vegetative_mi4p-D [cytosol] => Vegetative_pi [cytosol] + Vegetative_inost [cytosol] + Vegetative_Av_3333

582. Vegetative_SBP
   Vegetative_h2o [cytosol] + Vegetative_s17bp [cytosol] => Vegetative_pi [cytosol] + Vegetative_s7p [cytosol] + Vegetative_Av_1680

583. Vegetative_SBP
   Vegetative_h2o [cytosol] + Vegetative_s17bp [cytosol] => Vegetative_pi [cytosol] + Vegetative_s7p [cytosol] + Vegetative_Av_3697

584. Vegetative_PSP_L
   Vegetative_h2o [cytosol] + Vegetative_pser-L [cytosol] => Vegetative_pi [cytosol] + Vegetative_ser-L [cytosol] + Vegetative_Av_0278

585. Vegetative_SERAT_f
   Vegetative_accoa [cytosol] + Vegetative_ser-L [cytosol] => Vegetative_coa [cytosol] + Vegetative_acser [cytosol] + Vegetative_Av_5017

586. Vegetative_MCOATA_b
   Vegetative_coa [cytosol] + Vegetative_malACP [cytosol] => Vegetative_malcoa [cytosol] + Vegetative_ACP [cytosol] + Vegetative_Av_2730

587. Vegetative_PACCOAL
   Vegetative_atp [cytosol] + Vegetative_coa [cytosol] + Vegetative_pac [cytosol] => Vegetative_ppi [cytosol] + Vegetative_amp [cytosol] + Vegetative_phaccoa [cytosol] + Vegetative_Av_0218

588. Vegetative_SUCBZL
   Vegetative_atp [cytosol] + Vegetative_coa [cytosol] + Vegetative_sucbz [cytosol] => Vegetative_ppi [cytosol] + Vegetative_amp [cytosol] + Vegetative_sbzcoa [cytosol] + Vegetative_Av_2636

589. Vegetative_DHNCOAS
   Vegetative_h [cytosol] + Vegetative_sbzcoa [cytosol] => Vegetative_h2o [cytosol] + Vegetative_14dhncoa [cytosol] + Vegetative_Av_0166

590. Vegetative_DHNCOAT
   Vegetative_h2o [cytosol] + Vegetative_14dhncoa [cytosol] => Vegetative_h [cytosol] + Vegetative_coa [cytosol] + Vegetative_dhna [cytosol] + Vegetative_Av_0397

591. Vegetative_CYO1b2pp
   4 Vegetative_h [cytosol] + 2 Vegetative_pcrd [periplasm] + 0.5 Vegetative_o2 [periplasm] => 2 Vegetative_h [periplasm] + 2 Vegetative_pcox [periplasm] + Vegetative_h2o [periplasm] + Vegetative_Av_0529

592. Vegetative_NH4tpp
   Vegetative_h [periplasm] + Vegetative_nh4 [periplasm] => Vegetative_h [cytosol] + Vegetative_nh4 [cytosol] + Vegetative_Av_2955

593. Vegetative_CYO1b2pp
   4 Vegetative_h [cytosol] + 2 Vegetative_pcrd [periplasm] + 0.5 Vegetative_o2 [periplasm] => 2 Vegetative_h [periplasm] + 2 Vegetative_pcox [periplasm] + Vegetative_h2o [periplasm] + Vegetative_Av_3576

594. Vegetative_NH4tpp
   Vegetative_h [periplasm] + Vegetative_nh4 [periplasm] => Vegetative_h [cytosol] + Vegetative_nh4 [cytosol] + Vegetative_Av_2956

595. Vegetative_CYO1b2pp
   4 Vegetative_h [cytosol] + 2 Vegetative_pcrd [periplasm] + 0.5 Vegetative_o2 [periplasm] => 2 Vegetative_h [periplasm] + 2 Vegetative_pcox [periplasm] + Vegetative_h2o [periplasm] + Vegetative_Av_4299

596. Vegetative_NAt3pp
   Vegetative_h [periplasm] + Vegetative_na1 [cytosol] => Vegetative_h [cytosol] + Vegetative_na1 [periplasm] + Vegetative_Av_1069

597. Vegetative_CYO1b2pp
   4 Vegetative_h [cytosol] + 2 Vegetative_pcrd [periplasm] + 0.5 Vegetative_o2 [periplasm] => 2 Vegetative_h [periplasm] + 2 Vegetative_pcox [periplasm] + Vegetative_h2o [periplasm] + Vegetative_Av_B0178 + Vegetative_Av_0446

598. Vegetative_NAt3pp
   Vegetative_h [periplasm] + Vegetative_na1 [cytosol] => Vegetative_h [cytosol] + Vegetative_na1 [periplasm] + Vegetative_Av_2041

599. Vegetative_CYO1b2pp
   4 Vegetative_h [cytosol] + 2 Vegetative_pcrd [periplasm] + 0.5 Vegetative_o2 [periplasm] => 2 Vegetative_h [periplasm] + 2 Vegetative_pcox [periplasm] + Vegetative_h2o [periplasm] + Vegetative_Av_0528

600. Vegetative_NAt3pp
   Vegetative_h [periplasm] + Vegetative_na1 [cytosol] => Vegetative_h [cytosol] + Vegetative_na1 [periplasm] + Vegetative_Av_1632

601. Vegetative_CYO1b2pp
   4 Vegetative_h [cytosol] + 2 Vegetative_pcrd [periplasm] + 0.5 Vegetative_o2 [periplasm] => 2 Vegetative_h [periplasm] + 2 Vegetative_pcox [periplasm] + Vegetative_h2o [periplasm] + Vegetative_Av_3577

602. Vegetative_NAt3pp
   Vegetative_h [periplasm] + Vegetative_na1 [cytosol] => Vegetative_h [cytosol] + Vegetative_na1 [periplasm] + Vegetative_Av_3029

603. Vegetative_CYO1b2pp
   4 Vegetative_h [cytosol] + 2 Vegetative_pcrd [periplasm] + 0.5 Vegetative_o2 [periplasm] => 2 Vegetative_h [periplasm] + 2 Vegetative_pcox [periplasm] + Vegetative_h2o [periplasm] + Vegetative_Av_4298

604. Vegetative_NAt3pp
   Vegetative_h [periplasm] + Vegetative_na1 [cytosol] => Vegetative_h [cytosol] + Vegetative_na1 [periplasm] + Vegetative_Av_4587

605. Vegetative_CYO1b2pp
   4 Vegetative_h [cytosol] + 2 Vegetative_pcrd [periplasm] + 0.5 Vegetative_o2 [periplasm] => 2 Vegetative_h [periplasm] + 2 Vegetative_pcox [periplasm] + Vegetative_h2o [periplasm] + Vegetative_Av_B0179 + Vegetative_Av_0448

606. Vegetative_NAt3pp
   Vegetative_h [periplasm] + Vegetative_na1 [cytosol] => Vegetative_h [cytosol] + Vegetative_na1 [periplasm] + Vegetative_Av_2740

607. Vegetative_CYO1b2pp
   4 Vegetative_h [cytosol] + 2 Vegetative_pcrd [periplasm] + 0.5 Vegetative_o2 [periplasm] => 2 Vegetative_h [periplasm] + 2 Vegetative_pcox [periplasm] + Vegetative_h2o [periplasm] + Vegetative_Av_0530

608. Vegetative_Ktpp
   Vegetative_h [periplasm] + Vegetative_k [periplasm] => Vegetative_h [cytosol] + Vegetative_k [cytosol] + Vegetative_Av_0727 + Vegetative_Av_4804 + Vegetative_Av_4805

609. Vegetative_CYO1b2pp
   4 Vegetative_h [cytosol] + 2 Vegetative_pcrd [periplasm] + 0.5 Vegetative_o2 [periplasm] => 2 Vegetative_h [periplasm] + 2 Vegetative_pcox [periplasm] + Vegetative_h2o [periplasm] + Vegetative_Av_3575

610. Vegetative_ARBTNtex
   Vegetative_h [periplasm] + Vegetative_arbtn [periplasm] => Vegetative_h [cytosol] + Vegetative_arbtn [extracellular space]

611. Vegetative_CYO1b2pp
   4 Vegetative_h [cytosol] + 2 Vegetative_pcrd [periplasm] + 0.5 Vegetative_o2 [periplasm] => 2 Vegetative_h [periplasm] + 2 Vegetative_pcox [periplasm] + Vegetative_h2o [periplasm] + Vegetative_Av_4300

612. Vegetative_ARBTNtonex
   Vegetative_h [periplasm] + Vegetative_arbtn-fe3 [extracellular space] => Vegetative_h [cytosol] + Vegetative_arbtn-fe3 [periplasm]

613. Vegetative_ARBTNabcpp
   Vegetative_atp [cytosol] + Vegetative_h2o [cytosol] + Vegetative_arbtn-fe3 [periplasm] => Vegetative_adp [cytosol] + Vegetative_h [cytosol] + Vegetative_pi [cytosol] + Vegetative_arbtn-fe3 [cytosol]

614. Vegetative_CYO1b2pp
   4 Vegetative_h [cytosol] + 2 Vegetative_pcrd [periplasm] + 0.5 Vegetative_o2 [periplasm] => 2 Vegetative_h [periplasm] + 2 Vegetative_pcox [periplasm] + Vegetative_h2o [periplasm] + Vegetative_Av_B0177

615. Vegetative_ARBTNtpp
   Vegetative_h [periplasm] + Vegetative_arbtn [cytosol] => Vegetative_h [cytosol] + Vegetative_arbtn [periplasm]

616. Vegetative_CYO1bpp
   4 Vegetative_h [cytosol] + 0.5 Vegetative_o2 [periplasm] + 2 Vegetative_focytc6 [periplasm] => 2 Vegetative_h [periplasm] + Vegetative_h2o [periplasm] + 2 Vegetative_ficytc6 [periplasm] + Vegetative_Av_0447

617. Vegetative_FE2t3pp
   Vegetative_h [periplasm] + Vegetative_fe2 [cytosol] => Vegetative_h [cytosol] + Vegetative_fe2 [periplasm]

618. Vegetative_FE2abcpp
   Vegetative_atp [cytosol] + Vegetative_h2o [cytosol] + Vegetative_fe2 [periplasm] => Vegetative_adp [cytosol] + Vegetative_h [cytosol] + Vegetative_pi [cytosol] + Vegetative_fe2 [cytosol] + Vegetative_Av_B0169

619. Vegetative_FCLT
   Vegetative_ppp9 [cytosol] + Vegetative_fe2 [cytosol] => 2 Vegetative_h [cytosol] + Vegetative_pheme [cytosol] + Vegetative_Av_1574

620. Vegetative_CYO1bpp
   4 Vegetative_h [cytosol] + 0.5 Vegetative_o2 [periplasm] + 2 Vegetative_focytc6 [periplasm] => 2 Vegetative_h [periplasm] + Vegetative_h2o [periplasm] + 2 Vegetative_ficytc6 [periplasm] + Vegetative_Av_0529

621. Vegetative_GLUt2rpp_f
   Vegetative_h [periplasm] + Vegetative_glu-L [periplasm] => Vegetative_h [cytosol] + Vegetative_glu-L [cytosol]

622. Vegetative_ACGS
   Vegetative_accoa [cytosol] + Vegetative_glu-L [cytosol] => Vegetative_h [cytosol] + Vegetative_coa [cytosol] + Vegetative_acglu [cytosol] + Vegetative_Av_3118

623. Vegetative_CYO1bpp
   4 Vegetative_h [cytosol] + 0.5 Vegetative_o2 [periplasm] + 2 Vegetative_focytc6 [periplasm] => 2 Vegetative_h [periplasm] + Vegetative_h2o [periplasm] + 2 Vegetative_ficytc6 [periplasm] + Vegetative_Av_3576

624. Vegetative_Htex_b
   Vegetative_h [periplasm] => Vegetative_h [extracellular space]

625. Vegetative_Htex_f
   Vegetative_h [extracellular space] => Vegetative_h [periplasm]

626. Vegetative_MNt2pp
   Vegetative_h [periplasm] + Vegetative_mn2 [periplasm] => Vegetative_h [cytosol] + Vegetative_mn2 [cytosol]

627. Vegetative_CYO1bpp
   4 Vegetative_h [cytosol] + 0.5 Vegetative_o2 [periplasm] + 2 Vegetative_focytc6 [periplasm] => 2 Vegetative_h [periplasm] + Vegetative_h2o [periplasm] + 2 Vegetative_ficytc6 [periplasm] + Vegetative_Av_4299

628. Vegetative_PYRtpp_f
   Vegetative_h [periplasm] + Vegetative_pyr [periplasm] => Vegetative_h [cytosol] + Vegetative_pyr [cytosol]

629. Vegetative_CYO1bpp
   4 Vegetative_h [cytosol] + 0.5 Vegetative_o2 [periplasm] + 2 Vegetative_focytc6 [periplasm] => 2 Vegetative_h [periplasm] + Vegetative_h2o [periplasm] + 2 Vegetative_ficytc6 [periplasm] + Vegetative_Av_B0178 + Vegetative_Av_0446

630. Vegetative_SPMDt2pp
   Vegetative_h [periplasm] + Vegetative_spmd [periplasm] => Vegetative_h [cytosol] + Vegetative_spmd [cytosol]

631. Vegetative_CYO1bpp
   4 Vegetative_h [cytosol] + 0.5 Vegetative_o2 [periplasm] + 2 Vegetative_focytc6 [periplasm] => 2 Vegetative_h [periplasm] + Vegetative_h2o [periplasm] + 2 Vegetative_ficytc6 [periplasm] + Vegetative_Av_0528

632. Vegetative_CYO1bpp
   4 Vegetative_h [cytosol] + 0.5 Vegetative_o2 [periplasm] + 2 Vegetative_focytc6 [periplasm] => 2 Vegetative_h [periplasm] + Vegetative_h2o [periplasm] + 2 Vegetative_ficytc6 [periplasm] + Vegetative_Av_3577